Cardiolipin Biosynthesis CL(i-13:0/i-13:0/i-20:0/18:2(9Z,11Z)) (SMP0057458, PW058379)

Organism: Homo sapiens
Category: Disease

Summary
Cardiolipin (CL) is an important component of the inner mitochondrial membrane where it constitutes about 20% of the total lipid composition. It is essential for the optimal function of numerous enzymes that are involved in mitochondrial energy metabolism. (Wikipedia) Cardiolipin biosynthesis occurs mainly in the mitochondria, but there also exists an alternative synthesis route for CDP-diacylglycerol that takes place in the endoplasmic reticulum. This second route may supplement this pathway. All membrane-localized enzymes are coloured dark green in the image. First, dihydroxyacetone phosphate (or glycerone phosphate) from glycolysis is used by the cytosolic enzyme glycerol-3-phosphate dehydrogenase [NAD(+)] to synthesize sn-glycerol 3-phosphate. Second, the mitochondrial outer membrane enzyme glycerol-3-phosphate acyltransferase esterifies an acyl-group to the sn-1 position of sn-glycerol 3-phosphate to form 1-acyl-sn-glycerol 3-phosphate (lysophosphatidic acid or LPA). Third, the enzyme 1-acyl-sn-glycerol-3-phosphate acyltransferase converts LPA into phosphatidic acid (PA or 1,2-diacyl-sn-glycerol 3-phosphate) by esterifying an acyl-group to the sn-2 position of the glycerol backbone. PA is then transferred to the inner mitochondrial membrane to continue cardiolipin synthesis. Fourth, magnesium-dependent phosphatidate cytidylyltransferase catalyzes the conversion of PA into CDP-diacylglycerol. Fifth, CDP-diacylglycerol--glycerol-3-phosphate 3-phosphatidyltransferase synthesizes phosphatidylglycerophosphate (PGP). Sixth, phosphatidylglycerophosphatase and protein-tyrosine phosphatase dephosphorylates PGP to form phosphatidylglycerol (PG). Last, cardiolipin synthase catalyzes the synthesis of cardiolipin by transferring a phosphatidyl group from a second CDP-diacylglycerol to PG. It requires a divalent metal cation cofactor. Newly synthesized cardiolipins undergo remodeling, a process carried out by the enzyme tafazzin. A mutated tafazzin gene disrupts this post-synthetic remodeling and causes Barth syndrome (BTHS), an X-linked human disease (PMID: 16973164). BTHS patients seem to lack acyl specificity and consequently, many potential cardiolipin species can exist (PMID: 16226238).

Reactions and transport
1. NADH + Dihydroxyacetone phosphate + Hydrogen Ion => NAD + Glycerol 3-phosphate; catalyst: Glycerol-3-phosphate dehydrogenase [NAD(+)], cytoplasmic (GPD1)
2. Isotridecanoyl-CoA + Glycerol 3-phosphate => Coenzyme A + LPA(i-13:0/0:0); catalyst: Glycerol-3-phosphate acyltransferase 1, mitochondrial (GPAM)
3. LPA(i-13:0/0:0) + Isotridecanoyl-CoA => Coenzyme A + PA(i-13:0/i-13:0); catalyst: 1-acyl-sn-glycerol-3-phosphate acyltransferase epsilon (AGPAT5)
4. Cytidine triphosphate + PA(i-13:0/i-13:0) => CDP-DG(i-13:0/i-13:0) + Pyrophosphate; catalyst: Phosphatidate cytidylyltransferase 2 (CDS2); EC 2.7.7.41
5. CDP-DG(i-13:0/i-13:0) + Glycerol 3-phosphate => Cytidine monophosphate + PGP(i-13:0/i-13:0); catalyst: CDP-diacylglycerol--glycerol-3-phosphate 3-phosphatidyltransferase, mitochondrial (PGS1); EC 2.7.8.5
6. Water + PGP(i-13:0/i-13:0) => Phosphate + PG(i-13:0/i-13:0); catalyst: Phosphatidylglycerophosphatase and protein-tyrosine phosphatase 1 (PTPMT1)
7. CDP-DG(i-20:0/18:2(9Z,11Z)) + PG(i-13:0/i-13:0) => Cytidine monophosphate + CL(i-13:0/i-13:0/i-20:0/18:2(9Z,11Z)); catalyst: Cardiolipin synthase (CRLS1)

Linked pathways
Glycolysis via Dihydroxyacetone phosphate

Proteins
Phosphatidate cytidylyltransferase 2 (CDS2, O95674); Cardiolipin synthase (CRLS1, Q9UJA2); CDP-diacylglycerol--glycerol-3-phosphate 3-phosphatidyltransferase, mitochondrial (PGS1, Q32NB8); Glycerol-3-phosphate acyltransferase 1, mitochondrial (GPAM, Q9HCL2); Glycerol-3-phosphate dehydrogenase [NAD(+)], cytoplasmic (GPD1, P21695); Phosphatidylglycerophosphatase and protein-tyrosine phosphatase 1 (PTPMT1, Q8WUK0); 1-acyl-sn-glycerol-3-phosphate acyltransferase epsilon (AGPAT5, Q9NUQ2)

Metabolites
CDP-DG(i-13:0/i-13:0); CDP-DG(i-20:0/18:2(9Z,11Z)); CL(i-13:0/i-13:0/i-20:0/18:2(9Z,11Z)); Coenzyme A; Cytidine monophosphate; Cytidine triphosphate; Dihydroxyacetone phosphate; Glycerol 3-phosphate; Hydrogen Ion; Isotridecanoyl-CoA; LPA(i-13:0/0:0); NAD; NADH; PA(i-13:0/i-13:0); PG(i-13:0/i-13:0); PGP(i-13:0/i-13:0); Phosphate; Pyrophosphate; Water

References
PMID 16678169, PMID 21173190, PMID 22409430, PMID 18238778, PMID 16460752, PMID 24549054, PMID 7772607, PMID 14702039, PMID 17974005